EMBL GEMs Streptococcus uberis 0140J: Nucleotides and nucleic acids
Organism: Streptococcus uberis 0140J
11 reactions and 4 genes.
The model file names no subsystems; reactions are grouped by the subsystem or pathway that their identifiers have in BiGG, VMH, KEGG or MetaCyc, so a group may be only a fragment of its pathway.

- H2O + 3'-AMP → Adenosine + Phosphate in the cytosol. 3  nucleotidase  3  AMP (EC 3.1.3.6), encoded by WP_012657791.1.
- H2O + 3'-UMP → Phosphate + Uridine in the cytosol. 3  nucleotidase  3  UMP (EC 3.1.3.6), encoded by WP_012657791.1.
- H2O + 3'-cmp → Cytidine + Phosphate in the cytosol. 3  nucleotidase  3  cMP (EC 3.1.3.6), encoded by WP_012657791.1.
- H2O + 3'-GMP → Guanosine + Phosphate in the cytosol. 3  nucleotidase  guanosine 3  phosphate (EC 3.1.3.6), encoded by WP_012657791.1.
- ATP + Deoxycytidine → ADP + DCMP + H+ in the cytosol. Deoxycytidine kinase (EC 2.7.1.145, 2.7.1.213, 2.7.1.74), encoded by DQM95_RS01165.
- GTP + NAD+ → GDP + H+ + NADP+ in the cytosol. NAD kinase  GTP (EC 2.7.1.23), encoded by DQM95_RS04695.
- DATP + NAD+ → DADP + H+ + NADP+ in the cytosol. NAD kinase  dATP (EC 2.7.1.23), encoded by DQM95_RS04695.
- DGTP + NAD+ → DGDP + H+ + NADP+ in the cytosol. NAD kinase  dGTP (EC 2.7.1.23), encoded by DQM95_RS04695.
- DCTP + NAD+ → DCDP + H+ + NADP+ in the cytosol. NAD kinase  dCTP (EC 2.7.1.23), encoded by DQM95_RS04695.
- DTTP + NAD+ → DTDP + H+ + NADP+ in the cytosol. NAD kinase  dTTP (EC 2.7.1.23), encoded by DQM95_RS04695.
- ATP + 2-(Formamido)-N1-(5-phospho-D-ribosyl)acetamidine → ADP + 5-amino-1-(5-phospho-D-ribosyl)imidazole + H+ + Phosphate in the cytosol. Phosphoribosylaminoimidazole synthetase (EC 6.3.3.1), encoded by purM.